A KEGG organism pathway
Organism: Corynebacterium glutamicum SCgG2 (Prokaryotes > Bacteria > Actinomycetota > Corynebacterium)
The steps and any description are KEGG's general ones. This genome's genes are matched to them by orthology.

Reaction sequence 1
(1) Acetyl-[acyl-carrier protein] + Malonyl-[acyl-carrier protein] => Acetoacetyl-[acp]. Acetyl-[acyl-carrier protein] + Malonyl-[acyl-carrier protein] <=> Acetoacetyl-[acp] + CO2 + Acyl-carrier protein (R04355, EC 2.3.1.-). Catalysed by fatty acid synthase, bacteria type: C629_05095, C629_12270.
(2) Acetoacetyl-[acp] <=> (3R)-3-Hydroxybutanoyl-[acyl-carrier protein]. (3R)-3-Hydroxybutanoyl-[acyl-carrier protein] + NADP+ <=> Acetoacetyl-[acp] + NADPH + H+ (R04533, EC 1.1.1.100, 2.3.1.-). Catalysed by 3-oxoacyl-[acyl-carrier protein] reductase: fabG (C629_04410), fabG (C629_15090), C629_11740, C629_15120; fatty acid synthase, bacteria type: C629_05095, C629_12270.
(3) (3R)-3-Hydroxybutanoyl-[acyl-carrier protein] <=> But-2-enoyl-[acyl-carrier protein]. (3R)-3-Hydroxybutanoyl-[acyl-carrier protein] <=> But-2-enoyl-[acyl-carrier protein] + H2O (R04428, EC 2.3.1.-). Catalysed by fatty acid synthase, bacteria type: C629_05095, C629_12270.
(4) But-2-enoyl-[acyl-carrier protein] <=> Butyryl-[acp]. Butyryl-[acp] + NAD+ <=> But-2-enoyl-[acyl-carrier protein] + NADH + H+ (R04429, EC 2.3.1.-). Catalysed by fatty acid synthase, bacteria type: C629_05095, C629_12270.
(5) Butyryl-[acp] + Malonyl-[acyl-carrier protein] => 3-Oxohexanoyl-[acp]. Butyryl-[acp] + Malonyl-[acyl-carrier protein] <=> 3-Oxohexanoyl-[acp] + CO2 + Acyl-carrier protein (R04952, EC 2.3.1.-). Catalysed by fatty acid synthase, bacteria type: C629_05095, C629_12270.
(6) 3-Oxohexanoyl-[acp] <=> (3R)-3-Hydroxyhexanoyl-[acyl-carrier protein]. (3R)-3-Hydroxyhexanoyl-[acyl-carrier protein] + NADP+ <=> 3-Oxohexanoyl-[acp] + NADPH + H+ (R04953, EC 1.1.1.100, 2.3.1.-). Catalysed by 3-oxoacyl-[acyl-carrier protein] reductase: fabG, C629_11740, C629_15120; fatty acid synthase, bacteria type: C629_05095, C629_12270.
(7) (3R)-3-Hydroxyhexanoyl-[acyl-carrier protein] <=> trans-Hex-2-enoyl-[acp]. (3R)-3-Hydroxyhexanoyl-[acyl-carrier protein] <=> trans-Hex-2-enoyl-[acp] + H2O (R04954, EC 2.3.1.-). Catalysed by fatty acid synthase, bacteria type: C629_05095, C629_12270.
(8) trans-Hex-2-enoyl-[acp] <=> Hexanoyl-[acp]. Hexanoyl-[acp] + NAD+ <=> trans-Hex-2-enoyl-[acp] + NADH + H+ (R04955, EC 2.3.1.-). Catalysed by fatty acid synthase, bacteria type: C629_05095, C629_12270.
(9) Hexanoyl-[acp] + Malonyl-[acyl-carrier protein] => 3-Oxooctanoyl-[acp]. Hexanoyl-[acp] + Malonyl-[acyl-carrier protein] <=> 3-Oxooctanoyl-[acp] + CO2 + Acyl-carrier protein (R04957, EC 2.3.1.-). Catalysed by fatty acid synthase, bacteria type: C629_05095, C629_12270.
(10) 3-Oxooctanoyl-[acp] <=> (3R)-3-Hydroxyoctanoyl-[acyl-carrier protein]. (3R)-3-Hydroxyoctanoyl-[acyl-carrier protein] + NADP+ <=> 3-Oxooctanoyl-[acp] + NADPH + H+ (R04536, EC 1.1.1.100, 2.3.1.-). Catalysed by 3-oxoacyl-[acyl-carrier protein] reductase: fabG, C629_11740, C629_15120; fatty acid synthase, bacteria type: C629_05095, C629_12270.
(11) (3R)-3-Hydroxyoctanoyl-[acyl-carrier protein] <=> trans-Oct-2-enoyl-[acp]. (3R)-3-Hydroxyoctanoyl-[acyl-carrier protein] <=> trans-Oct-2-enoyl-[acp] + H2O (R04537, EC 2.3.1.-). Catalysed by fatty acid synthase, bacteria type: C629_05095, C629_12270.
(12) trans-Oct-2-enoyl-[acp] <=> Octanoyl-[acp]. Octanoyl-[acp] + NAD+ <=> trans-Oct-2-enoyl-[acp] + NADH + H+ (R04958, EC 2.3.1.-). Catalysed by fatty acid synthase, bacteria type: C629_05095, C629_12270.
(13) Octanoyl-[acp] + Malonyl-[acyl-carrier protein] => 3-Oxodecanoyl-[acp]. Octanoyl-[acp] + Malonyl-[acyl-carrier protein] <=> 3-Oxodecanoyl-[acp] + CO2 + Acyl-carrier protein (R04960, EC 2.3.1.-). Catalysed by fatty acid synthase, bacteria type: C629_05095, C629_12270.
(14) 3-Oxodecanoyl-[acp] <=> (3R)-3-Hydroxydecanoyl-[acyl-carrier protein]. (3R)-3-Hydroxydecanoyl-[acyl-carrier protein] + NADP+ <=> 3-Oxodecanoyl-[acp] + NADPH (R04534, EC 1.1.1.100, 2.3.1.-). Catalysed by 3-oxoacyl-[acyl-carrier protein] reductase: fabG, C629_11740, C629_15120; fatty acid synthase, bacteria type: C629_05095, C629_12270.
(15) (3R)-3-Hydroxydecanoyl-[acyl-carrier protein] <=> trans-Dec-2-enoyl-[acp]. (3R)-3-Hydroxydecanoyl-[acyl-carrier protein] <=> trans-Dec-2-enoyl-[acp] + H2O (R04535, EC 2.3.1.-). Catalysed by fatty acid synthase, bacteria type: C629_05095, C629_12270.
(16) trans-Dec-2-enoyl-[acp] <=> Decanoyl-[acp]. Decanoyl-[acp] + NAD+ <=> trans-Dec-2-enoyl-[acp] + NADH + H+ (R04961, EC 2.3.1.-). Catalysed by fatty acid synthase, bacteria type: C629_05095, C629_12270.
(17) Decanoyl-[acp] + Malonyl-[acyl-carrier protein] => 3-Oxododecanoyl-[acp]. Decanoyl-[acp] + Malonyl-[acyl-carrier protein] <=> 3-Oxododecanoyl-[acp] + CO2 + Acyl-carrier protein (R04963, EC 2.3.1.-). Catalysed by fatty acid synthase, bacteria type: C629_05095, C629_12270.
(18) 3-Oxododecanoyl-[acp] <=> (3R)-3-Hydroxydodecanoyl-[acyl-carrier protein]. (3R)-3-Hydroxydodecanoyl-[acyl-carrier protein] + NADP+ <=> 3-Oxododecanoyl-[acp] + NADPH + H+ (R04964, EC 1.1.1.100, 2.3.1.-). Catalysed by 3-oxoacyl-[acyl-carrier protein] reductase: fabG, C629_11740, C629_15120; fatty acid synthase, bacteria type: C629_05095, C629_12270.
(19) (3R)-3-Hydroxydodecanoyl-[acyl-carrier protein] <=> trans-Dodec-2-enoyl-[acp]. (3R)-3-Hydroxydodecanoyl-[acyl-carrier protein] <=> trans-Dodec-2-enoyl-[acp] + H2O (R04965, EC 2.3.1.-). Catalysed by fatty acid synthase, bacteria type: C629_05095, C629_12270.
(20) trans-Dodec-2-enoyl-[acp] <=> Dodecanoyl-[acyl-carrier protein]. Dodecanoyl-[acyl-carrier protein] + NAD+ <=> trans-Dodec-2-enoyl-[acp] + NADH + H+ (R04724, EC 2.3.1.-). Catalysed by fatty acid synthase, bacteria type: C629_05095, C629_12270.
(21) Dodecanoyl-[acyl-carrier protein] + Malonyl-[acyl-carrier protein] => 3-Oxotetradecanoyl-[acp]. Dodecanoyl-[acyl-carrier protein] + Malonyl-[acyl-carrier protein] <=> 3-Oxotetradecanoyl-[acp] + CO2 + Acyl-carrier protein (R04726, EC 2.3.1.-). Catalysed by fatty acid synthase, bacteria type: C629_05095, C629_12270.
(22) 3-Oxotetradecanoyl-[acp] <=> (3R)-3-Hydroxytetradecanoyl-[acyl-carrier protein]. (3R)-3-Hydroxytetradecanoyl-[acyl-carrier protein] + NADP+ <=> 3-Oxotetradecanoyl-[acp] + NADPH + H+ (R04566, EC 1.1.1.100, 2.3.1.-). Catalysed by 3-oxoacyl-[acyl-carrier protein] reductase: fabG, C629_11740, C629_15120; fatty acid synthase, bacteria type: C629_05095, C629_12270.
(23) (3R)-3-Hydroxytetradecanoyl-[acyl-carrier protein] <=> trans-Tetradec-2-enoyl-[acp]. (3R)-3-Hydroxytetradecanoyl-[acyl-carrier protein] <=> trans-Tetradec-2-enoyl-[acp] + H2O (R04568, EC 2.3.1.-). Catalysed by fatty acid synthase, bacteria type: C629_05095, C629_12270.
(24) trans-Tetradec-2-enoyl-[acp] <=> Tetradecanoyl-[acp]. Tetradecanoyl-[acp] + NAD+ <=> trans-Tetradec-2-enoyl-[acp] + NADH + H+ (R04966, EC 2.3.1.-). Catalysed by fatty acid synthase, bacteria type: C629_05095, C629_12270.
(25) Tetradecanoyl-[acp] + Malonyl-[acyl-carrier protein] => 3-Oxohexadecanoyl-[acp]. Tetradecanoyl-[acp] + Malonyl-[acyl-carrier protein] <=> 3-Oxohexadecanoyl-[acp] + CO2 + Acyl-carrier protein (R04968, EC 2.3.1.-). Catalysed by fatty acid synthase, bacteria type: C629_05095, C629_12270.
(26) 3-Oxohexadecanoyl-[acp] <=> (3R)-3-Hydroxypalmitoyl-[acyl-carrier protein]. (3R)-3-Hydroxypalmitoyl-[acyl-carrier protein] + NADP+ <=> 3-Oxohexadecanoyl-[acp] + NADPH + H+ (R04543, EC 1.1.1.100, 2.3.1.-). Catalysed by 3-oxoacyl-[acyl-carrier protein] reductase: fabG, C629_11740, C629_15120; fatty acid synthase, bacteria type: C629_05095, C629_12270.
(27) (3R)-3-Hydroxypalmitoyl-[acyl-carrier protein] <=> trans-Hexadec-2-enoyl-[acp]. (3R)-3-Hydroxypalmitoyl-[acyl-carrier protein] <=> trans-Hexadec-2-enoyl-[acp] + H2O (R04544, EC 2.3.1.-). Catalysed by fatty acid synthase, bacteria type: C629_05095, C629_12270.
(28) trans-Hexadec-2-enoyl-[acp] <=> Hexadecanoyl-[acp]. Hexadecanoyl-[acp] + NAD+ <=> trans-Hexadec-2-enoyl-[acp] + NADH + H+ (R04969, EC 2.3.1.-). Catalysed by fatty acid synthase, bacteria type: C629_05095, C629_12270.

Reaction sequence 2
(1) Acetyl-CoA <=> Malonyl-CoA. ATP + Acetyl-CoA + HCO3- <=> ADP + Orthophosphate + Malonyl-CoA (R00742, EC 6.4.1.2). Catalysed by acetyl-CoA/propionyl-CoA/long-chain acyl-CoA carboxylase, biotin carboxylase, biotin carboxyl carrier protein: C629_04320.
(2) Malonyl-CoA => Malonyl-[acyl-carrier protein]. Malonyl-CoA + Acyl-carrier protein <=> CoA + Malonyl-[acyl-carrier protein] (R01626, EC 2.3.1.-). Catalysed by fatty acid synthase, bacteria type: C629_05095, C629_12270.
(3) From the substrate of step 1: Acetyl-CoA => Acetyl-[acyl-carrier protein]. Acetyl-CoA + Acyl-carrier protein <=> CoA + Acetyl-[acyl-carrier protein] (R01624, EC 2.3.1.-). Catalysed by fatty acid synthase, bacteria type: C629_05095, C629_12270.
(4) Acetyl-[acyl-carrier protein] + Malonyl-[acyl-carrier protein] => Acetoacetyl-[acp]. Reaction R04355 (C629_05095, C629_12270), as in step 1 of reaction sequence 1.

Further reactions
* Hexadecanoic acid => Palmitoyl-CoA. ATP + Hexadecanoic acid + CoA <=> AMP + Palmitoyl-CoA + Diphosphate (R01280, EC 6.2.1.3). Catalysed by long-chain-fatty-acid---CoA ligase: C629_02365, C629_15095, C629_11105.
* 3-Oxoacyl-[acyl-carrier protein] <=> (3R)-3-Hydroxyacyl-[acyl-carrier protein]. (3R)-3-Hydroxyacyl-[acyl-carrier protein] + NADP+ <=> 3-Oxoacyl-[acyl-carrier protein] + NADPH + H+ (R02767, EC 1.1.1.100). Catalysed by 3-oxoacyl-[acyl-carrier protein] reductase: fabG, C629_11740, C629_15120.
* Hexadecanoyl-[acp] + Malonyl-[acyl-carrier protein] => 3-Oxostearoyl-[acp]. Hexadecanoyl-[acp] + Malonyl-[acyl-carrier protein] <=> 3-Oxostearoyl-[acp] + Acyl-carrier protein + CO2 (R07762, EC 2.3.1.-). Catalysed by fatty acid synthase, bacteria type: C629_05095, C629_12270.
* 3-Oxostearoyl-[acp] <=> (3R)-3-Hydroxyoctadecanoyl-[acyl-carrier protein]. 3-Oxostearoyl-[acp] + NADPH + H+ <=> (3R)-3-Hydroxyoctadecanoyl-[acyl-carrier protein] + NADP+ (R07763, EC 1.1.1.100, 2.3.1.-). Catalysed by 3-oxoacyl-[acyl-carrier protein] reductase: fabG, C629_11740, C629_15120; fatty acid synthase, bacteria type: C629_05095, C629_12270.
* (3R)-3-Hydroxyoctadecanoyl-[acyl-carrier protein] <=> (2E)-Octadecenoyl-[acp]. (3R)-3-Hydroxyoctadecanoyl-[acyl-carrier protein] <=> (2E)-Octadecenoyl-[acp] + H2O (R07764, EC 2.3.1.-). Catalysed by fatty acid synthase, bacteria type: C629_05095, C629_12270.
* (2E)-Octadecenoyl-[acp] <=> Octadecanoyl-[acyl-carrier protein]. (2E)-Octadecenoyl-[acp] + NADH + H+ <=> Octadecanoyl-[acyl-carrier protein] + NAD+ (R07765, EC 2.3.1.-). Catalysed by fatty acid synthase, bacteria type: C629_05095, C629_12270.
* Hexadecanoyl-[acp] => Palmitoyl-CoA. Hexadecanoyl-[acp] + CoA <=> Palmitoyl-CoA + Acyl-carrier protein (R10700, EC 2.3.1.-). Catalysed by fatty acid synthase, bacteria type: C629_05095, C629_12270.
* Long-chain fatty acid => Long-chain acyl-CoA. ATP + Long-chain fatty acid + CoA <=> AMP + Diphosphate + Long-chain acyl-CoA (R00390, EC 6.2.1.3). Catalysed by long-chain-fatty-acid---CoA ligase: C629_02365, C629_15095, C629_11105.
* Malonyl-CoA + Acetyl-CoA => Long-chain acyl-CoA. Acetyl-CoA + n Malonyl-CoA + n NADPH + n NADH + 2n H+ <=> Long-chain acyl-CoA + n CoA + n CO2 + n NADP+ + n NAD+ + n H2O (R12328, EC 2.3.1.-). Catalysed by fatty acid synthase, bacteria type: C629_05095, C629_12270.

Other genes on the map
* C629_10905: acyl carrier protein [K02078]

This pathway is Fatty acid biosynthesis - Corynebacterium glutamicum SCgG2.
KEGG pathway cgg00061
Class: Metabolism > Lipid metabolism

Modules complete in this genome
* beta-Oxidation, acyl-CoA synthesis (M00086)
* Fatty acid biosynthesis, elongation (M00083)
